# Vancomycin resistance - Geothrix sp. L227-G1
KEGG pathway get01502
Organism: Geothrix sp. L227-G1 (Prokaryotes > Bacteria > Acidobacteriota > Geothrix)
The steps and any description are KEGG's general ones. This genome's genes are matched to them by orthology.
Only part of this genome's gene assignments is listed here.
Class: Human Diseases > Drug resistance: antimicrobial

Genes
- mraY (QOZ81_002030): phospho-N-acetylmuramoyl-pentapeptide-transferase [K01000; EC 2.7.8.13]
- alr (QOZ81_001647): alanine racemase [K01775; EC 5.1.1.1]
